A KEGG organism pathway
Organism: Biomaibacter acetigenes (Prokaryotes > Bacteria > Clostridia > Biomaibacter)
Derived from the reference map by orthology, which does not show that the pathway is active here.
Only part of this genome's gene assignments is listed here. (part 2 of 2)

## Further reactions
CO <=> Acetyl-CoA. Acetyl-CoA + Tetrahydrosarcinapterin <=> CoA + 5-Methyl-H4SPT + CO (R10219). Catalysed by acetyl-CoA decarbonylase/synthase, CODH/ACS complex subunit delta: D2962_12370; acetyl-CoA decarbonylase/synthase, CODH/ACS complex subunit gamma: D2962_12365.
Glycolate <=> Glyoxylate. Glycolate + NAD+ <=> Glyoxylate + NADH + H+ (R00717, EC 1.1.1.26). Catalysed by glyoxylate reductase: D2962_04880.
Pyruvate <=> Acetyl-CoA. Pyruvate + CoA + NAD+ <=> Acetyl-CoA + CO2 + NADH + H+ (R00209, EC 1.2.1.104). Catalysed by dihydrolipoyl dehydrogenase: lpdA (D2962_10020), lpdA (D2962_11090), lpdA (D2962_11245), lpdA (D2962_12380); pyruvate dehydrogenase E2 component (dihydrolipoyllysine-residue acetyltransferase): D2962_09855.
(S)-3-Hydroxybutanoyl-CoA <=> Acetoacetyl-CoA. (S)-3-Hydroxybutanoyl-CoA + NADP+ <=> Acetoacetyl-CoA + NADPH + H+ (R01976, EC 1.1.1.157). Catalysed by 3-hydroxybutyryl-CoA dehydrogenase: D2962_02275.
L-Glutamate <=> L-Glutamine. 2 L-Glutamate + NADP+ <=> L-Glutamine + 2-Oxoglutarate + NADPH + H+ (R00114, EC 1.4.1.13). Catalysed by glutamate synthase (NADPH) small chain: gltA.
L-Glutamate <=> 2-Oxoglutarate. L-Glutamate + NAD+ + H2O <=> 2-Oxoglutarate + Ammonia + NADH + H+ (R00243, EC 1.4.1.2). Catalysed by glutamate dehydrogenase: D2962_07835.
2-Oxoglutarate <=> Succinyl-CoA. 2-Oxoglutarate + CoA + NAD+ <=> Succinyl-CoA + CO2 + NADH + H+ (R08549, EC 1.2.1.105). Catalysed by dihydrolipoyl dehydrogenase: lpdA.
L-Glutamate <=> L-Glutamyl-tRNA(Glu). tRNA(Glu) + L-Glutamate + ATP <=> L-Glutamyl-tRNA(Glu) + Diphosphate + AMP (R05578, EC 6.1.1.17). Catalysed by glutamyl-tRNA synthetase: D2962_13615.
L-Glutamyl-tRNA(Glu) <=> (S)-4-Amino-5-oxopentanoate. L-Glutamyl-tRNA(Glu) + NADPH + H+ <=> (S)-4-Amino-5-oxopentanoate + tRNA(Glu) + NADP+ (R04109, EC 1.2.1.70). Catalysed by glutamyl-tRNA reductase: D2962_02880.
(S)-4-Amino-5-oxopentanoate <=> 5-Aminolevulinate. 5-Aminolevulinate <=> (S)-4-Amino-5-oxopentanoate (R02272, EC 5.4.3.8). Catalysed by glutamate-1-semialdehyde 2,1-aminomutase: hemL (D2962_02905).
5-Aminolevulinate <=> Porphobilinogen. 2 5-Aminolevulinate <=> Porphobilinogen + 2 H2O (R00036, EC 4.2.1.24). Catalysed by porphobilinogen synthase: hemB (D2962_02895).
Porphobilinogen <=> Hydroxymethylbilane. 4 Porphobilinogen + H2O <=> Hydroxymethylbilane + 4 Ammonia (R00084, EC 2.5.1.61). Catalysed by hydroxymethylbilane synthase: D2962_02885.
Hydroxymethylbilane <=> Uroporphyrinogen III. Hydroxymethylbilane <=> Uroporphyrinogen III + H2O (R03165, EC 4.2.1.75). Catalysed by uroporphyrinogen III methyltransferase / synthase: cobA (D2962_02890).
Uroporphyrinogen III <=> Precorrin 2. 2 S-Adenosyl-L-methionine + Uroporphyrinogen III <=> 2 S-Adenosyl-L-homocysteine + Precorrin 2 (R03194, EC 2.1.1.107). Catalysed by uroporphyrinogen III methyltransferase / synthase: cobA.
3-Phospho-D-glycerate <=> 3-Phosphonooxypyruvate. 3-Phospho-D-glycerate + NAD+ <=> 3-Phosphonooxypyruvate + NADH + H+ (R01513, EC 1.1.1.95). Catalysed by D-3-phosphoglycerate dehydrogenase / 2-oxoglutarate reductase: D2962_08995, D2962_11935.
Glycerone phosphate <=> Methylglyoxal. Glycerone phosphate <=> Methylglyoxal + Orthophosphate (R01016, EC 4.2.3.3). Catalysed by methylglyoxal synthase: mgsA (D2962_10135).
D-Fructose 6-phosphate <=> D-Fructose 1,6-bisphosphate. Diphosphate + D-Fructose 6-phosphate <=> Orthophosphate + D-Fructose 1,6-bisphosphate (R00764, EC 2.7.1.90). Catalysed by ATP-dependent phosphofructokinase / diphosphate-dependent phosphofructokinase: D2962_03905, D2962_16740.
D-Ribose 5-phosphate <=> 5-Phospho-alpha-D-ribose 1-diphosphate. ATP + D-Ribose 5-phosphate <=> AMP + 5-Phospho-alpha-D-ribose 1-diphosphate (R01049, EC 2.7.6.1). Catalysed by ribose-phosphate pyrophosphokinase: prs (D2962_00530).
Glutaconyl-1-CoA <=> Crotonoyl-CoA. Glutaconyl-1-CoA <=> Crotonoyl-CoA + CO2 (R03028, EC 1.3.8.6, 7.2.4.5). Catalysed by carboxybiotin decarboxylase: D2962_04725, D2962_05820, D2962_13050; glutaconyl-CoA/methylmalonyl-CoA decarboxylase subunit gamma: D2962_05815, D2962_07870, D2962_13055; glutaconyl-CoA/methylmalonyl-CoA decarboxylase subunit delta: D2962_07865.
D-Lysine <=> 6-Amino-2-oxohexanoate. D-Lysine + 2-Oxo acid <=> 6-Amino-2-oxohexanoate + D-Amino acid (R02851, EC 2.6.1.21). Catalysed by D-alanine transaminase: dat (D2962_05425).
L-Serine <=> O-Acetyl-L-serine. L-Serine + Acetyl-CoA <=> O-Acetyl-L-serine + CoA (R00586, EC 2.3.1.30). Catalysed by serine O-acetyltransferase: cysE (D2962_16035).
Hydrogen sulfide + O-Acetyl-L-serine <=> Acetate + L-Cysteine. O-Acetyl-L-serine + Hydrogen sulfide <=> L-Cysteine + Acetate (R00897, EC 2.5.1.47). Catalysed by cysteine synthase: cysK (D2962_10555).
L-Serine <=> 5,10-Methylenetetrahydromethanopterin. L-Serine + 5,6,7,8-Tetrahydromethanopterin <=> 5,10-Methylenetetrahydromethanopterin + Glycine + H2O (R09099, EC 2.1.2.1). Catalysed by glycine hydroxymethyltransferase: D2962_15525.
alpha-D-Glucose 6-phosphate <=> beta-D-Fructose 6-phosphate (R02740, EC 5.3.1.9). Catalysed by glucose-6-phosphate isomerase, archaeal: D2962_03500; glucose/mannose-6-phosphate isomerase: D2962_12680.
4-Hydroxybenzoate <=> Phenol. 4-Hydroxybenzoate <=> Phenol + CO2 (R01238, EC 4.1.1.61). Catalysed by flavin prenyltransferase: D2962_12545.
Formate <=> CO2. Formate + Coenzyme F420 <=> CO2 + Reduced coenzyme F420 (R10797, EC 1.17.98.3). Catalysed by formate dehydrogenase (coenzyme F420) alpha subunit: D2962_12430.
Methylitaconate <=> 2,3-Dimethylmaleate (R03070, EC 5.3.3.6). Catalysed by methylitaconate Delta-isomerase: D2962_17070.
(2R,3S)-2,3-Dimethylmalate <=> Pyruvate. (2R,3S)-2,3-Dimethylmalate <=> Propanoate + Pyruvate (R01355, EC 4.1.3.32). Catalysed by 2,3-dimethylmalate lyase: D2962_02755, D2962_17090.
2-Dehydro-3-deoxy-D-gluconate <=> (4S)-4,6-Dihydroxy-2,5-dioxohexanoate. 2-Dehydro-3-deoxy-D-gluconate + NAD+ <=> (4S)-4,6-Dihydroxy-2,5-dioxohexanoate + NADH + H+ (R01542, EC 1.1.1.127). Catalysed by 2-dehydro-3-deoxy-D-gluconate 5-dehydrogenase: kduD (D2962_02705).
L-Aspartate 4-semialdehyde <=> (2S,4S)-4-Hydroxy-2,3,4,5-tetrahydrodipicolinate. L-Aspartate 4-semialdehyde + Pyruvate <=> (2S,4S)-4-Hydroxy-2,3,4,5-tetrahydrodipicolinate + H2O (R10147, EC 4.3.3.7). Catalysed by 4-hydroxy-tetrahydrodipicolinate synthase: dapA (D2962_00160), D2962_04845, dapA (D2962_11160), D2962_15720.
3-Oxopimeloyl-CoA <=> Glutaryl-CoA. 3-Oxopimeloyl-CoA + CoA <=> Glutaryl-CoA + Acetyl-CoA (R05586, EC 2.3.1.16). Catalysed by acetyl-CoA acyltransferase: D2962_01140.
D-Tagaturonate <=> D-Fructuronate (R11624, EC 5.1.2.7). Catalysed by tagaturonate epimerase: D2962_11345.
Xanthine <=> Urate. Xanthine + NAD+ + H2O <=> Urate + NADH + H+ (R02103, EC 1.17.1.4). Catalysed by xanthine dehydrogenase molybdenum-binding subunit: D2962_00210.
(S)-Allantoin <=> Allantoate. (S)-Allantoin + H2O <=> Allantoate (R02425, EC 3.5.2.5). Catalysed by allantoinase: allB (D2962_00250).
Ammonia <=> L-Glutamine. ATP + L-Glutamate + Ammonia <=> ADP + Orthophosphate + L-Glutamine (R00253, EC 6.3.1.2). Catalysed by glutamine synthetase: glnA (D2962_16760), glnA (D2962_16765).
(S)-Allantoin <=> (R)(-)-Allantoin (R03925, EC 5.1.99.3). Catalysed by allantoin racemase: D2962_03135, D2962_03265, D2962_15750, D2962_15785.
Acrylic acid <=> Propenoyl-CoA. Acetyl-CoA + Acrylic acid <=> Acetate + Propenoyl-CoA (R05509, EC 2.8.3.12). Catalysed by glutaconate CoA-transferase, subunit A: D2962_04570; glutaconate CoA-transferase, subunit B: D2962_04575.
3'-Phosphoadenylyl sulfate <=> Adenylyl sulfate. 3'-Phosphoadenylyl sulfate + H2O <=> Adenylyl sulfate + Orthophosphate (R00508, EC 3.1.3.7). Catalysed by bifunctional oligoribonuclease and PAP phosphatase NrnA: D2962_07660.
Hydrogen sulfide <=> Sulfite. Sulfite + 3 NADH + 3 H+ <=> Hydrogen sulfide + 3 NAD+ + 3 H2O (R10146). Catalysed by anaerobic sulfite reductase subunit C: asrC; anaerobic sulfite reductase subunit A: asrA; anaerobic sulfite reductase subunit B: asrB.
Carbamoyl phosphate <=> Ammonia + CO2. ATP + Ammonia + HCO3- <=> ADP + Carbamoyl phosphate + H2O (R00150, EC 2.7.2.2). Catalysed by carbamate kinase: arcC (D2962_05775), arcC (D2962_15445).
D-Glucose 1-phosphate <=> UDP-glucose. UTP + D-Glucose 1-phosphate <=> Diphosphate + UDP-glucose (R00289, EC 2.7.7.9). Catalysed by UTP--glucose-1-phosphate uridylyltransferase: galU (D2962_12860).
O-Phospho-L-serine <=> L-Serine. O-Phospho-L-serine + H2O <=> L-Serine + Orthophosphate (R00582, EC 3.1.3.3). Catalysed by phosphoserine phosphatase: cobC (D2962_09930).
Ethanol <=> Acetaldehyde. Ethanol + NAD+ <=> Acetaldehyde + NADH + H+ (R00754, EC 1.1.1.1). Catalysed by alcohol dehydrogenase: D2962_17000.
D-Fructose 1-phosphate <=> Glycerone phosphate. D-Fructose 1-phosphate <=> Glycerone phosphate + D-Glyceraldehyde (R02568, EC 4.1.2.13). Catalysed by fructose 1,6-bisphosphate aldolase/phosphatase: D2962_13700; fructose-bisphosphate aldolase, class II: fba.
beta-D-Glucose <=> beta-D-Glucose 6-phosphate. ATP + beta-D-Glucose <=> ADP + beta-D-Glucose 6-phosphate (R01600, EC 2.7.1.2). Catalysed by glucokinase: D2962_03080, D2962_11795, D2962_12690.
alpha-D-Glucose <=> alpha-D-Glucose 6-phosphate. ATP + alpha-D-Glucose <=> ADP + alpha-D-Glucose 6-phosphate (R01786, EC 2.7.1.2). Catalysed by glucokinase: D2962_03080, D2962_11795, D2962_12690.
D-Glucose 1-phosphate <=> alpha-D-Glucose 6-phosphate (R00959, EC 5.4.2.2). Catalysed by phosphomannomutase / phosphoglucomutase: D2962_05145, D2962_05265.
myo-Inositol <=> 2,4,6/3,5-Pentahydroxycyclohexanone. myo-Inositol + NAD+ <=> 2,4,6/3,5-Pentahydroxycyclohexanone + NADH + H+ (R01183, EC 1.1.1.18). Catalysed by myo-inositol 2-dehydrogenase / D-chiro-inositol 1-dehydrogenase: iolG (D2962_05245).
5-Deoxy-D-glucuronate <=> 2-Deoxy-5-keto-D-gluconic acid (R08503, EC 5.3.1.30). Catalysed by 5-deoxy-glucuronate isomerase: iolB (D2962_11360).
Benzoyl phosphate <=> Benzoate. Benzoyl phosphate + H2O <=> Benzoate + Orthophosphate (R01421, EC 3.6.1.7). Catalysed by acylphosphatase: D2962_04010.
L-Homoserine <=> O-Phospho-L-homoserine. ATP + L-Homoserine <=> ADP + O-Phospho-L-homoserine (R01771, EC 2.7.1.39). Catalysed by homoserine kinase: D2962_06900.
O-Phospho-L-homoserine <=> L-Threonine. O-Phospho-L-homoserine + H2O <=> L-Threonine + Orthophosphate (R01466, EC 4.2.3.1). Catalysed by threonine synthase: D2962_00090, D2962_00195, D2962_06895.
L-Threonine <=> Glycine. L-Threonine <=> Glycine + Acetaldehyde (R00751, EC 4.1.2.48). Catalysed by threonine aldolase: D2962_04000.
L-Homoserine <=> L-Aspartate 4-semialdehyde. L-Homoserine + NAD+ <=> L-Aspartate 4-semialdehyde + NADH + H+ (R01773, EC 1.1.1.3). Catalysed by homoserine dehydrogenase: D2962_06890.
L-Homoserine <=> L-Aspartate 4-semialdehyde. L-Homoserine + NADP+ <=> L-Aspartate 4-semialdehyde + NADPH + H+ (R01775, EC 1.1.1.3). Catalysed by homoserine dehydrogenase: D2962_06890.
L-Homoserine <=> O-Succinyl-L-homoserine. Succinyl-CoA + L-Homoserine <=> CoA + O-Succinyl-L-homoserine (R01777, EC 2.3.1.46). Catalysed by homoserine O-acetyltransferase/O-succinyltransferase: D2962_14510.
L-Rhamnose <=> L-Rhamnulose (R02437, EC 5.3.1.14). Catalysed by L-rhamnose isomerase / sugar isomerase: rhaI (D2962_05495).
L-Rhamnulose <=> L-Rhamnulose 1-phosphate. ATP + L-Rhamnulose <=> ADP + L-Rhamnulose 1-phosphate (R03014, EC 2.7.1.5). Catalysed by rhamnulokinase: D2962_05525.
(S)-Lactate <=> Pyruvate. (S)-Lactate + NAD+ <=> Pyruvate + NADH + H+ (R00703, EC 1.1.1.27). Catalysed by L-lactate dehydrogenase: D2962_05155.
2-Dehydro-3-deoxy-L-rhamnonate <=> (S)-Lactaldehyde. 2-Dehydro-3-deoxy-L-rhamnonate <=> (S)-Lactaldehyde + Pyruvate (R02261, EC 4.1.2.53). Catalysed by 2-dehydro-3-deoxy-L-rhamnonate aldolase: D2962_11965.
N-Succinyl-LL-2,6-diaminoheptanedioate <=> LL-2,6-Diaminoheptanedioate. N-Succinyl-LL-2,6-diaminoheptanedioate + H2O <=> Succinate + LL-2,6-Diaminoheptanedioate (R02734, EC 3.5.1.18). Catalysed by succinyl-diaminopimelate desuccinylase: pepV (D2962_03140), pepV (D2962_14445).
LL-2,6-Diaminoheptanedioate <=> meso-2,6-Diaminoheptanedioate (R02735, EC 5.1.1.7). Catalysed by diaminopimelate epimerase: D2962_03550.
meso-2,6-Diaminoheptanedioate <=> L-Lysine. meso-2,6-Diaminoheptanedioate <=> L-Lysine + CO2 (R00451, EC 4.1.1.20). Catalysed by diaminopimelate decarboxylase: lysA (D2962_08605).
Oxamate + Carbamoyl phosphate <=> Oxalureate. Carbamoyl phosphate + Oxamate <=> Orthophosphate + Oxalureate (R02937, EC 2.1.3.5). Catalysed by oxamate carbamoyltransferase subunit AllF: fdrA (D2962_05760).
L-Fucose <=> L-Fuculose (R03163, EC 5.3.1.25, 5.3.1.3). Catalysed by L-fucose/D-arabinose isomerase: D2962_05045.
L-Fuculose 1-phosphate <=> (S)-Lactaldehyde + Glycerone phosphate. L-Fuculose 1-phosphate <=> Glycerone phosphate + (S)-Lactaldehyde (R02262, EC 4.1.2.17). Catalysed by L-fuculose-phosphate aldolase: D2962_05150.
D-Allose 6-phosphate <=> D-Allulose 6-phosphate (R09030, EC 5.3.1.6). Catalysed by ribose 5-phosphate isomerase B: rpiB.
7-Methyl-3-oxo-6-octenoyl-CoA <=> 5-Methylhex-4-enoyl-CoA + Acetyl-CoA. 7-Methyl-3-oxo-6-octenoyl-CoA + CoA <=> 5-Methylhex-4-enoyl-CoA + Acetyl-CoA (R08091, EC 2.3.1.16). Catalysed by acetyl-CoA acyltransferase: D2962_01140.
5-Methyl-3-oxo-4-hexenoyl-CoA <=> 3-Methylcrotonyl-CoA. 5-Methyl-3-oxo-4-hexenoyl-CoA + CoA <=> 3-Methylcrotonyl-CoA + Acetyl-CoA (R08095, EC 2.3.1.16). Catalysed by acetyl-CoA acyltransferase: D2962_01140.
2,3,4,5-Tetrahydrodipicolinate <=> (2S,4S)-4-Hydroxy-2,3,4,5-tetrahydrodipicolinate. 2,3,4,5-Tetrahydrodipicolinate + NAD+ + H2O <=> (2S,4S)-4-Hydroxy-2,3,4,5-tetrahydrodipicolinate + NADH + H+ (R04198, EC 1.17.1.8). Catalysed by 4-hydroxy-tetrahydrodipicolinate reductase: D2962_05910.
2,3,4,5-Tetrahydrodipicolinate <=> (2S,4S)-4-Hydroxy-2,3,4,5-tetrahydrodipicolinate. 2,3,4,5-Tetrahydrodipicolinate + NADP+ + H2O <=> (2S,4S)-4-Hydroxy-2,3,4,5-tetrahydrodipicolinate + NADPH + H+ (R04199, EC 1.17.1.8). Catalysed by 4-hydroxy-tetrahydrodipicolinate reductase: D2962_05910.
trans-3-Chloro-2-propene-1-ol <=> trans-3-Chloroallyl aldehyde. trans-3-Chloro-2-propene-1-ol + NAD+ <=> trans-3-Chloroallyl aldehyde + NADH + H+ (R05233, EC 1.1.1.1). Catalysed by alcohol dehydrogenase: D2962_17000.
cis-3-Chloro-2-propene-1-ol <=> cis-3-Chloroallyl aldehyde. cis-3-Chloro-2-propene-1-ol + NAD+ <=> cis-3-Chloroallyl aldehyde + NADH + H+ (R05234, EC 1.1.1.1). Catalysed by alcohol dehydrogenase: D2962_17000.
Benzoylacetyl-CoA <=> Benzoyl-CoA. Benzoylacetyl-CoA + CoA <=> Benzoyl-CoA + Acetyl-CoA (R05506, EC 2.3.1.16). Catalysed by acetyl-CoA acyltransferase: D2962_01140.
Phenylpropanoate <=> trans-Cinnamate. Phenylpropanoate + NAD+ <=> trans-Cinnamate + NADH + H+ (R02252, EC 1.3.1.31). Catalysed by 2-enoate reductase: D2962_12950.
1-Hydroxymethylnaphthalene <=> 1-Naphthaldehyde. 1-Hydroxymethylnaphthalene + NAD+ <=> 1-Naphthaldehyde + NADH + H+ (R06917, EC 1.1.1.1). Catalysed by alcohol dehydrogenase: D2962_17000.
(2-Naphthyl)methanol <=> 2-Naphthaldehyde. (2-Naphthyl)methanol + NAD+ <=> 2-Naphthaldehyde + NADH + H+ (R06927, EC 1.1.1.1). Catalysed by alcohol dehydrogenase: D2962_17000.
3-Hydroxy-5-oxohexanoate <=> 3-Hydroxy-5-oxohexanoyl-CoA. 3-Hydroxy-5-oxohexanoate + Acetyl-CoA <=> 3-Hydroxy-5-oxohexanoyl-CoA + Acetate (R07832, EC 2.8.3.8). Catalysed by acetate CoA/acetoacetate CoA-transferase alpha subunit: D2962_01185; acetate CoA/acetoacetate CoA-transferase beta subunit: D2962_01190.
2,4-Diamino-6-nitrotoluene <=> 2,4-Diamino-6-hydroxylaminotoluene (R08034, EC 1.2.7.1, 1.2.7.4). Catalysed by pyruvate ferredoxin oxidoreductase alpha subunit: porA; pyruvate ferredoxin oxidoreductase beta subunit: D2962_16260; pyruvate ferredoxin oxidoreductase delta subunit: D2962_16270; pyruvate ferredoxin oxidoreductase gamma subunit: D2962_16275; anaerobic carbon-monoxide dehydrogenase iron sulfur subunit: D2962_04815; anaerobic carbon-monoxide dehydrogenase catalytic subunit: cooS.
1D-chiro-Inositol <=> 1-Keto-D-chiro-inositol. 1D-chiro-Inositol + NAD+ <=> 1-Keto-D-chiro-inositol + NADH + H+ (R09951, EC 1.1.1.369). Catalysed by myo-inositol 2-dehydrogenase / D-chiro-inositol 1-dehydrogenase: iolG.
2-Amino-2-deoxy-D-gluconate <=> D-Glucosaminate-6-phosphate. 2-Amino-2-deoxy-D-gluconate + Protein N(pi)-phospho-L-histidine <=> D-Glucosaminate-6-phosphate + Protein histidine (R10407, EC 2.7.1.203). Catalysed by D-glucosaminate PTS system EIIB component: D2962_15355.
3,24-Dioxocholest-4-en-26-oyl-CoA <=> 3-Oxochol-4-en-24-oyl-CoA. 3,24-Dioxocholest-4-en-26-oyl-CoA + CoA <=> 3-Oxochol-4-en-24-oyl-CoA + Propanoyl-CoA (R13467, EC 2.3.1.16). Catalysed by acetyl-CoA acyltransferase: D2962_01140.
3,22-Dioxochol-4-en-24-oyl-CoA <=> 3-Oxopregnene-20-carboxyl-CoA. 3,22-Dioxochol-4-en-24-oyl-CoA + CoA <=> 3-Oxopregnene-20-carboxyl-CoA + Acetyl-CoA (R13471, EC 2.3.1.16). Catalysed by acetyl-CoA acyltransferase: D2962_01140.
3-[(3aS,4S,5R,7aS)-5-Hydroxy-7a-methyl-1-oxooctahydro-1H-inden-4-yl]-3-oxopropanoyl-CoA <=> (3aS,4S,5R,7aS)-5-Hydroxy-7a-methyl-1-oxooctahydro-1H-indene-4-carboxyl-CoA + Acetyl-CoA. 3-[(3aS,4S,5R,7aS)-5-Hydroxy-7a-methyl-1-oxooctahydro-1H-inden-4-yl]-3-oxopropanoyl-CoA + CoA <=> (3aS,4S,5R,7aS)-5-Hydroxy-7a-methyl-1-oxooctahydro-1H-indene-4-carboxyl-CoA + Acetyl-CoA (R13479, EC 2.3.1.16). Catalysed by acetyl-CoA acyltransferase: D2962_01140.
9-Carboxy-6-methyl-3,7-dioxononanoyl-CoA <=> 7-Carboxy-4-methyl-5-oxoheptanoyl-CoA. 9-Carboxy-6-methyl-3,7-dioxononanoyl-CoA + CoA <=> 7-Carboxy-4-methyl-5-oxoheptanoyl-CoA + Acetyl-CoA (R13483, EC 2.3.1.16). Catalysed by acetyl-CoA acyltransferase: D2962_01140.

## Other genes on the map
D2962_15595: fucose isomerase [K02431; EC 5.1.3.29]

The pathway described above: Microbial metabolism in diverse environments - Biomaibacter acetigenes
KEGG pathway bacg01120

## Modules complete in this genome
Formaldehyde assimilation, ribulose monophosphate pathway (M00345)
Pentose phosphate pathway, non-oxidative phase, fructose-6P => ribose-5P (M00007)
Phosphate acetyltransferase-acetate kinase pathway, acetyl-CoA => acetate (M00579)

## Related pathways
Glycolysis / Gluconeogenesis; Citrate cycle (TCA cycle); Pentose phosphate pathway; Fructose and mannose metabolism; Ascorbate and aldarate metabolism; Purine metabolism; Glycine, serine and threonine metabolism; Lysine biosynthesis; Lysine degradation; Tyrosine metabolism; Phenylalanine metabolism; Benzoate degradation; Inositol phosphate metabolism; Pyruvate metabolism; Chloroalkane and chloroalkene degradation; Naphthalene degradation; Aminobenzoate degradation; Glyoxylate and dicarboxylate metabolism; Nitrotoluene degradation; Methane metabolism; Carbon fixation by Calvin cycle; Other carbon fixation pathways; Vitamin B6 metabolism; Nicotinate and nicotinamide metabolism; Pinene, camphor and geraniol degradation; Nitrogen metabolism; Sulfur metabolism
